Murein Recycling in Cellulosimicrobium cellulans PSBB019
Subsystem of EMBL GEMs Cellulosimicrobium cellulans PSBB019, a genome-scale metabolic model of Cellulosimicrobium cellulans PSBB019. It holds 6 reactions and 4 genes.
The model file names no subsystems; reactions are grouped by the subsystem or pathway that their identifiers have in BiGG, VMH, KEGG or MetaCyc, so a group may be only a fragment of its pathway.

- H2O + Two disacharide linked murein units, tetrapeptide corsslinked tetrapeptide (A2pm->D-ala) (middle of chain) → Two linked disacharide tetrapeptide murein units (uncrosslinked, middle of chain) in the periplasm. Murein D,D-endopeptidase (murein4px4p) (periplasm), encoded by WP_087472533.1.
- H2O + Two disacharide linked murein units, pentapeptide crosslinked tetrapeptide (A2pm->D-ala) (middle of chain) → Two linked disacharide pentapeptide and tetrapeptide murein units (uncrosslinked, middle of chain) in the periplasm. Murein D,D-endopeptidase (murein5px4p) (periplasm), encoded by WP_087472533.1.
- H2O + Two disacharide linked murein units, pentapeptide corsslinked tripeptide (A2pm->A2pm) (middle of chain) → Two linked disacharide pentapeptide and tripeptide murein units (uncrosslinked, middle of chain) in the periplasm. Murein L,D-endopeptidase (murein5px3p) (periplasm), encoded by WP_087471607.1 or WP_087471761.1.
- Two linked disacharide tetrapeptide and tripeptide murein units (uncrosslinked, middle of chain) → N-Acetyl-D-glucosamine(anhydrous)N-Acetylmuramyl-tripeptide + N-Acetyl-D-glucosamine(anhydrous)N-Acetylmuramyl-tetrapeptide in the periplasm. Murein lytic transglycosylase (murein4p3p) (periplasm), no gene assigned.
- N-Acetyl-D-glucosamine(anhydrous)N-Acetylmuramyl-tripeptide + H2O → L-alanine-D-glutamate-meso-2,6-diaminoheptanedioate + N-Acetyl-D-glucosamine(anhydrous)N-Acetylmuramic acid in the periplasm. N-Acetyl-D-glucosamine(anhydrous)N-Acetylmuramyl-tripeptide amidase (periplasm), encoded by WP_087472811.1.
- N-Acetyl-D-glucosamine(anhydrous)N-Acetylmuramyl-tetrapeptide + H2O → L-alanine-D-glutamate-meso-2,6-diaminoheptanedioate-D-alanine + N-Acetyl-D-glucosamine(anhydrous)N-Acetylmuramic acid in the periplasm. N-Acetyl-D-glucosamine(anhydrous)N-Acetylmuramyl-tetrapeptide amidase (periplasm), encoded by WP_087472811.1.